Butanoate metabolism in Lentilactobacillus senioris DSM 24302 = JCM 17472
Subsystem of Lactobacillus senioris DSM 24302 = JCM 17472 (Tjmoutinho/Lactobacillus), a genome-scale metabolic model of Lentilactobacillus senioris DSM 24302 = JCM 17472. It holds 4 reactions and 3 genes.
The model file names no subsystems; reactions are grouped by the subsystem or pathway that their identifiers have in BiGG, VMH, KEGG or MetaCyc, so a group may be only a fragment of its pathway.

- NAD + BDOH <-> NADH + H+ + ACTN in the cytosol. (R,R)-Butane-2,3-diol:NAD+ oxidoreductase (EC 1.1.1.4), encoded by 1423802_._4_._peg_._434.
- ACTN <-> (S)-Acetoin in the cytosol. (R)-Acetoin racemase (EC 5.1.2.4), encoded by 1423802_._4_._peg_._614.
- NAD + ACTN <-> NADH + H+ + DTYL in the cytosol. Acetoin:NAD+ oxidoreductase (EC 1.1.1.-, 1.1.1.304, 1.1.1.5), encoded by 1423802_._4_._peg_._434.
- NADH + H+ + Butanal <-> NAD + n-Butanol in the cytosol. rxn02527 (EC 1.1.1.-), encoded by 1423802_._4_._peg_._1149.

Genes: 1423802_._4_._peg_._434, 1423802_._4_._peg_._614, 1423802_._4_._peg_._1149